Pathway: Selenocompound metabolism - Riemerella anatipestifer RA-GD
KEGG pathway rar00450
Organism: Riemerella anatipestifer RA-GD (Prokaryotes > Bacteria > Bacteroidota > Riemerella)
Genes are placed on KEGG's reference pathway by orthology. The organism may not use every step.
Class: Metabolism > Metabolism of other amino acids

## Reactions
  L-Selenocysteine => L-Alanine + Hydrogen selenide. L-Selenocysteine + Reduced acceptor <=> Hydrogen selenide + L-Alanine + Acceptor (R03599, EC 4.4.1.16). Catalysed by cysteine desulfurase / selenocysteine lyase: RIA_0833.
  Selenohomocysteine => L-Selenomethionine. Selenohomocysteine + 5-Methyltetrahydropteroyltri-L-glutamate <=> L-Selenomethionine + Tetrahydropteroyltri-L-glutamate (R09365, EC 2.1.1.13, 2.1.1.14). Catalysed by 5-methyltetrahydrofolate--homocysteine methyltransferase: RIA_0389, RIA_0390; 5-methyltetrahydropteroyltriglutamate--homocysteine methyltransferase: RIA_1754.
  L-Selenomethionine => Selenomethionyl-tRNA(Met). ATP + L-Selenomethionine + tRNA(Met) <=> AMP + Diphosphate + Selenomethionyl-tRNA(Met) (R04773, EC 6.1.1.10). Catalysed by methionyl-tRNA synthetase: RIA_1883.
  Selenite => Hydrogen selenide. Hydrogen selenide + 3 NADP+ + 3 H2O <=> Selenite + 3 NADPH + 5 H+ (R03596, EC 1.8.1.9). Catalysed by thioredoxin reductase (NADPH): RIA_1452, RIA_0243, RIA_0033.
  Methylselenic acid => Methaneselenol. 2 NADPH + 2 H+ + Methylselenic acid <=> 2 NADP+ + 2 H2O + Methaneselenol (R09372, EC 1.8.1.9). Catalysed by thioredoxin reductase (NADPH): RIA_1452, RIA_0243, RIA_0033.
